De Novo Triacylglycerol Biosynthesis TG(18:4(6Z,9Z,12Z,15Z)/22:0/22:6(4Z,7Z,10Z,13Z,16Z,19Z)) (SMP0091417, PW092437)

Organism: Rattus norvegicus
Category: Metabolite Pathway / Metabolic

Summary:
A triglyceride (TG, triacylglycerol, TAG, or triacylglyceride) is an ester derived from glycerol and three fatty acids. Triglycerides are the main constituents of body fat in humans and other animals, as well as vegetable fat. They are also present in the blood to enable the bidirectional transference of adipose fat and blood glucose from the liver, and are a major component of human skin oils (Wikipedia). De novo biosynthesis of triglycerides is also known as the phosphatidic acid pathway, and it is mainly associated with the liver and adipose tissue. All membrane-localized enzymes are coloured dark green in the image. First, dihydroxyacetone phosphate (or glycerone phosphate) from glycolysis is used by the cytosolic enzyme glycerol-3-phosphate dehydrogenase [NAD(+)] to synthesize sn-glycerol 3-phosphate. Second, the mitochondrial outer membrane enzyme glycerol-3-phosphate acyltransferase esterifies an acyl-group to the sn-1 position of sn-glycerol 3-phosphate to form 1-acyl-sn-glycerol 3-phosphate (lysophosphatidic acid or LPA). The next three steps are localized to the endoplasmic reticulum membrane. The enzyme 1-acyl-sn-glycerol-3-phosphate acyltransferase converts LPA into phosphatidic acid (1,2-diacyl-sn-glycerol 3-phosphate) by esterifying an acyl-group to the sn-2 position of the glycerol backbone. Next, magnesium-dependent phosphatidate phosphatase catalyzes the conversion of phosphatidic acid into diacylglycerol. Last, the enzyme diacylglycerol O-acyltransferase synthesizes triacylglycerol from diacylglycerol and a fatty acyl-CoA.

Reactions and transport:
1. NADH + Dihydroxyacetone phosphate + Hydrogen Ion => NAD + Glycerol 3-phosphate; catalysed by Glycerol-3-phosphate dehydrogenase [NAD(+)], cytoplasmic (Gpd1l)
2. Glycerol 3-phosphate + Stearidonoyl-CoA => Coenzyme A + LPA(18:4(6Z,9Z,12Z,15Z)/0:0); catalysed by Glycerol-3-phosphate acyltransferase 2, mitochondrial (Gpat2)
3. Transport: LPA(18:4(6Z,9Z,12Z,15Z)/0:0) [Mitochondrial Outer Membrane] => LPA(18:4(6Z,9Z,12Z,15Z)/0:0) [Endoplasmic Reticulum Membrane]
4. Docosanoyl-CoA + LPA(18:4(6Z,9Z,12Z,15Z)/0:0) => Coenzyme A + PA(18:4(6Z,9Z,12Z,15Z)/22:0); catalysed by 1-acylglycerol-3-phosphate O-acyltransferase 1
5. Water + PA(18:4(6Z,9Z,12Z,15Z)/22:0) => DG(18:4(6Z,9Z,12Z,15Z)/22:0/0:0) + Phosphate; catalysed by Lipin 2
6. DG(18:4(6Z,9Z,12Z,15Z)/22:0/0:0) + Docosahexaenoyl-CoA => Coenzyme A + TG(18:4(6Z,9Z,12Z,15Z)/22:0/22:6(4Z,7Z,10Z,13Z,16Z,19Z)); catalysed by Diacylglycerol O-acyltransferase (Dgat1)

Linked pathways:
Glycolysis via Dihydroxyacetone phosphate

Proteins:
Glycerol-3-phosphate dehydrogenase [NAD(+)] (Gpd1l, D3ZAP9); Glycerol-3-phosphate acyltransferase 2, mitochondrial (Gpat2, D3ZI76); 1-acylglycerol-3-phosphate O-acyltransferase 1; Lipin 2; Diacylglycerol O-acyltransferase 1 (Dgat1, Q9ERM3)

Metabolites:
Coenzyme A; DG(18:4(6Z,9Z,12Z,15Z)/22:0/0:0); Dihydroxyacetone phosphate; Docosahexaenoyl-CoA; Docosanoyl-CoA; Glycerol 3-phosphate; Hydrogen Ion; LPA(18:4(6Z,9Z,12Z,15Z)/0:0); NAD; NADH; PA(18:4(6Z,9Z,12Z,15Z)/22:0); Phosphate; Stearidonoyl-CoA; TG(18:4(6Z,9Z,12Z,15Z)/22:0/22:6(4Z,7Z,10Z,13Z,16Z,19Z)); Water

References:
PMID 15057822, PMID 22673903